Pathway: Degradation of aromatic compounds - Rickettsia prowazekii Rp22
KEGG pathway rpq01220
Organism: Rickettsia prowazekii Rp22 (Prokaryotes > Bacteria > Alphaproteobacteria > Rickettsia)
Genes are placed on KEGG's reference pathway by orthology. The organism may not use every step.
Class: Pathway map

Reactions:
- 3,4-Dihydroxybenzoate => 3-Carboxy-cis,cis-muconate. 3,4-Dihydroxybenzoate + Oxygen <=> 3-Carboxy-cis,cis-muconate (R01631, EC 1.13.11.3). Catalysed by protocatechuate 3,4-dioxygenase, beta subunit: rpr22_CDS386.
- Phenol => 4-Hydroxybenzoate. 4-Hydroxybenzoate <=> Phenol + CO2 (R01238, EC 4.1.1.61). Catalysed by flavin prenyltransferase: ubiX (rpr22_CDS523).
